De Novo Purine Biosynthesis in an organism or community that the file does not name
Subsystem of TBepi4208Balanced (celawson87/reverseEcology), a genome-scale metabolic model of an organism or community that the file does not name. It holds 4 reactions and 3 genes.

reaction | equation | compartment | EC | gene rule | PMID
10-Formyltetrahydrofolate:5'-phosphoribosyl-5-amino-4- | 10-Formyltetrahydrofolate + AICAR <=> Tetrahydrofolate + FAICAR | cytoplasm | 2.1.2.3 | kb|g.236069.CDS.345 and kb|g.236069.CDS.345 | -
IMP 1,2-hydrolase (decyclizing) | H2O + IMP <=> FAICAR | cytoplasm | 3.5.4.10 | kb|g.236069.CDS.345 and kb|g.236069.CDS.345 | -
NCAIR synthetase and NCAIR mutase | ATP + AIR + H2CO3 => ADP + H+ + Phosphate + 5'-Phosphoribosyl-4-carboxy-5-aminoimidazole | cytoplasm | - | kb|g.236069.CDS.755 and kb|g.236069.CDS.754 | -
1-(5-Phospho-D-ribosyl)-5-amino-4-imidazolecarboxylate carboxy-lyase | H+ + 5'-Phosphoribosyl-4-carboxy-5-aminoimidazole => CO2 + AIR | cytoplasm | 4.1.1.21 | kb|g.236069.CDS.754 or kb|g.236069.CDS.755 | -